One subsystem of Path2Models BMID000000142468, a genome-scale metabolic model of Escherichia coli P12b: 5 reactions and 8 genes.
The model assigns no subsystems; reactions are grouped by the KEGG pathway of their KEGG reaction, so a group may be only a fragment of its pathway. Arrows are two-way because the pipeline did not curate directions.

1. acetyl-CoA:demethylphosphinothricin N-acetyltransferase, EC 2.3.1.-
   H(+) + CoA + N-acetyl demethylphosphinothricin <-> acetyl-CoA(4-) + demethyl-phosphinothricin  (intracellular)
   Genes: P12B_c1681

2. RXN0-6732.c, EC 2.7.8.37
   H(+) + methylphosphonate + ATP <-> alpha-D-ribose 1-methylphosphonate 5-triphosphate + adenine  (intracellular)
   Genes: P12B_c4200 or P12B_c4203 or P12B_c4204 or P12B_c4205

3. RXN0-6733.c, EC 3.6.1.63
   2 H(+) + diphosphate(3-) + alpha-D-ribose 1-methylphosphonate 5-phosphate <-> alpha-D-ribose 1-methylphosphonate 5-triphosphate + H2O  (intracellular)
   Genes: P12B_c4199

4. alpha-D-Ribose 1-methylphosphonate 5-phosphate <=> alpha-D-Ribose-1,2-cyclic-phosphate-5-phosphate + Methane, EC 4.7.1.1
   alpha-D-ribose 1-methylphosphonate 5-phosphate <-> kegg_C20440 + methane  (intracellular)
   Genes: P12B_c4202

5. alpha-D-Ribose-1,2-cyclic-phosphate-5-phosphate + H2O <=> D-Ribose 1,5-bisphosphate, EC 3.1.4.55
   kegg_C20440 + H2O <-> alpha-D-ribose 1,5-bisphosphate  (intracellular)
   Genes: P12B_c4196

Genes: P12B_c1681, P12B_c4200, P12B_c4203, P12B_c4204, P12B_c4205, P12B_c4199, P12B_c4202, P12B_c4196

Subsystem: Phosphonate and phosphinate metabolism